One subsystem of blankName (QuantitativeBiology/ai-hackathon-humangem), a genome-scale metabolic model of Homo sapiens: 179 reactions and 4 genes.

1. MAR03537
   cholesterol-ester plasma pool -> 0.0001 cholesterol-ester-10,13,16,19-docosa + 0.0001 cholesterol-ester-10,13,16-docosa + 0.0001 cholesterol-ester-10-hepta + 0.0001 cholesterol-ester-11,14,17-eico + 0.0001 cholesterol-ester-11,14-eicosa + 0.0001 cholesterol-ester-11-docose + 0.0001 cholesterol-ester-11-eico + 0.0001 cholesterol-ester-12,15,18,21-tetracosa + 0.0001 cholesterol-ester-13,16,19-doco + 0.0001 cholesterol-ester-13,16-docosa + 0.0001 cholesterol-ester-13-docose + 0.0001 cholesterol-ester-13-eicose + 0.0001 cholesterol-ester-13-octade + 0.0001 cholesterol-ester-15-tetra + 0.0041 cholesterol-ester-4,7,10,13,16,19-doco + 0.0001 cholesterol-ester-4,7,10,13,16-docosa + 0.0071 cholesterol-ester-5,8,11,14,17-eico + 0.0001 cholesterol-ester-5,8,11-eico + 0.0001 cholesterol-ester-5-tetra + 0.0001 cholesterol-ester-6,9,12,15,18,21-tetra + 0.0001 cholesterol-ester-6,9,12,15,18-tetraco + 0.0001 cholesterol-ester-6,9,12,15-octa + 0.0001 cholesterol-ester-6,9-octa + 0.0001 cholesterol-ester-7,10,13,16,19-docosa + 0.0001 cholesterol-ester-7,10,13,16-docosa + 0.0406 cholesterol-ester-7-hexa + 0.0001 cholesterol-ester-7-octade + 0.0001 cholesterol-ester-7-tetrade + 0.0001 cholesterol-ester-8,11,14,17-eico + 0.0001 cholesterol-ester-8,11-eico + 0.0001 cholesterol-ester-9,12,15,18,21-tetra + 0.0001 cholesterol-ester-9,12,15,18-tetraco + 0.0001 cholesterol-ester-9-eicose + 0.0001 cholesterol-ester-9-heptade + 0.0001 cholesterol-ester-9-octa + 0.0001 cholesterol-ester-9-tetrade + 0.0518 cholesterol-ester-arach + 0.0001 cholesterol-ester-cis-vac + 0.005 cholesterol-ester-dihomo-gamma + 0.0001 cholesterol-ester-docosa + 0.0001 cholesterol-ester-eico + 0.0001 cholesterol-ester-gamma-lin + 0.0001 cholesterol-ester-heneico + 0.0001 cholesterol-ester-hepta + 0.0001 cholesterol-ester-hexacosa + 0.0001 cholesterol-ester-hexecose + 0.0001 cholesterol-ester-laur + 0.5254 cholesterol-ester-lin + 0.0061 cholesterol-ester-linolen + 0.0081 cholesterol-ester-myrist + 0.0001 cholesterol-ester-nanode + 0.1958 cholesterol-ester-ol + 0.138 cholesterol-ester-palm + 0.0001 cholesterol-ester-palmn + 0.0001 cholesterol-ester-penta + 0.0132 cholesterol-ester-stea + 0.0001 cholesterol-ester-tetraco + 0.0001 cholesterol-ester-trico + 0.0001 cholesterol-ester-tridec  (lysosome)

2. Steryl-ester acylhydrolase, EC 3.1.1.13
   cholesterol-ester-10,13,16,19-docosa + H2O -> 10,13,16,19-docosatetraenoic acid + cholesterol + H+  (lysosome)
   Genes: LIPA or CEL

3. Steryl-ester acylhydrolase, EC 3.1.1.13
   cholesterol-ester-10,13,16-docosa + H2O -> 10,13,16-docosatriynoic acid + cholesterol + H+  (lysosome)
   Genes: LIPA or CEL

4. Steryl-ester acylhydrolase, EC 3.1.1.13
   cholesterol-ester-10-hepta + H2O -> (10Z)-heptadecenoic acid + cholesterol + H+  (lysosome)
   Genes: LIPA or CEL

5. Steryl-ester acylhydrolase, EC 3.1.1.13
   cholesterol-ester-11,14,17-eico + H2O -> (11Z,14Z,17Z)-eicosatrienoic acid + cholesterol + H+  (lysosome)
   Genes: LIPA or CEL

6. Steryl-ester acylhydrolase, EC 3.1.1.13
   cholesterol-ester-11,14-eicosa + H2O -> (11Z,14Z)-eicosadienoic acid + cholesterol + H+  (lysosome)
   Genes: LIPA or CEL

7. Steryl-ester acylhydrolase, EC 3.1.1.13
   cholesterol-ester-11-docose + H2O -> cholesterol + cis-cetoleic acid + H+  (lysosome)
   Genes: LIPA or CEL

8. Steryl-ester acylhydrolase, EC 3.1.1.13
   cholesterol-ester-11-eico + H2O -> cholesterol + cis-gondoic acid + H+  (lysosome)
   Genes: LIPA or CEL

9. Steryl-ester acylhydrolase, EC 3.1.1.13
   cholesterol-ester-12,15,18,21-tetracosa + H2O -> 12,15,18,21-tetracosatetraenoic acid + cholesterol + H+  (lysosome)
   Genes: LIPA or CEL

10. Steryl-ester acylhydrolase, EC 3.1.1.13
   cholesterol-ester-13,16,19-doco + H2O -> 13,16,19-docosatrienoic acid + cholesterol + H+  (lysosome)
   Genes: LIPA or CEL

11. Steryl-ester acylhydrolase, EC 3.1.1.13
   cholesterol-ester-13,16-docosa + H2O -> (13Z,16Z)-docosadienoic acid + cholesterol + H+  (lysosome)
   Genes: LIPA or CEL

12. Steryl-ester acylhydrolase, EC 3.1.1.13
   cholesterol-ester-13-docose + H2O -> cholesterol + cis-erucic acid + H+  (lysosome)
   Genes: LIPA or CEL

13. Steryl-ester acylhydrolase, EC 3.1.1.13
   cholesterol-ester-13-eicose + H2O -> (13Z)-eicosenoic acid + cholesterol + H+  (lysosome)
   Genes: LIPA or CEL

14. Steryl-ester acylhydrolase, EC 3.1.1.13
   cholesterol-ester-13-octade + H2O -> (13Z)-octadecenoic acid + cholesterol + H+  (lysosome)
   Genes: LIPA or CEL

15. Steryl-ester acylhydrolase, EC 3.1.1.13
   cholesterol-ester-15-tetra + H2O -> cholesterol + H+ + nervonic acid  (lysosome)
   Genes: LIPA or CEL

16. Steryl-ester acylhydrolase, EC 3.1.1.13
   cholesterol-ester-4,7,10,13,16,19-doco + H2O -> cholesterol + DHA + H+  (lysosome)
   Genes: LIPA or CEL

17. Steryl-ester acylhydrolase, EC 3.1.1.13
   cholesterol-ester-4,7,10,13,16-docosa + H2O -> (4Z,7Z,10Z,13Z,16Z)-DPA + cholesterol + H+  (lysosome)
   Genes: LIPA or CEL

18. Steryl-ester acylhydrolase, EC 3.1.1.13
   cholesterol-ester-5,8,11,14,17-eico + H2O -> cholesterol + EPA + H+  (lysosome)
   Genes: LIPA or CEL

19. Steryl-ester acylhydrolase, EC 3.1.1.13
   cholesterol-ester-5,8,11-eico + H2O -> cholesterol + H+ + mead acid  (lysosome)
   Genes: LIPA or CEL

20. Steryl-ester acylhydrolase, EC 3.1.1.13
   cholesterol-ester-5-tetra + H2O -> cholesterol + H+ + physeteric acid  (lysosome)
   Genes: LIPA or CEL

21. Steryl-ester acylhydrolase, EC 3.1.1.13
   cholesterol-ester-6,9,12,15,18,21-tetra + H2O -> (6Z,9Z,12Z,15Z,18Z,21Z)-THA + cholesterol + H+  (lysosome)
   Genes: LIPA or CEL

22. Steryl-ester acylhydrolase, EC 3.1.1.13
   cholesterol-ester-6,9,12,15,18-tetraco + H2O -> (6Z,9Z,12Z,15Z,18Z)-TPA + cholesterol + H+  (lysosome)
   Genes: LIPA or CEL

23. Steryl-ester acylhydrolase, EC 3.1.1.13
   cholesterol-ester-6,9,12,15-octa + H2O -> cholesterol + H+ + stearidonic acid  (lysosome)
   Genes: LIPA or CEL

24. Steryl-ester acylhydrolase, EC 3.1.1.13
   cholesterol-ester-6,9-octa + H2O -> (6Z,9Z)-octadecadienoic acid + cholesterol + H+  (lysosome)
   Genes: LIPA or CEL

25. Steryl-ester acylhydrolase, EC 3.1.1.13
   cholesterol-ester-7,10,13,16,19-docosa + H2O -> cholesterol + DPA + H+  (lysosome)
   Genes: LIPA or CEL

26. Steryl-ester acylhydrolase, EC 3.1.1.13
   cholesterol-ester-7,10,13,16-docosa + H2O -> adrenic acid + cholesterol + H+  (lysosome)
   Genes: LIPA or CEL

27. Steryl-ester acylhydrolase, EC 3.1.1.13
   cholesterol-ester-7-hexa + H2O -> 7-palmitoleic acid + cholesterol + H+  (lysosome)
   Genes: LIPA or CEL

28. Steryl-ester acylhydrolase, EC 3.1.1.13
   cholesterol-ester-7-octade + H2O -> (7Z)-octadecenoic acid + cholesterol + H+  (lysosome)
   Genes: LIPA or CEL

29. Steryl-ester acylhydrolase, EC 3.1.1.13
   cholesterol-ester-7-tetrade + H2O -> (7Z)-tetradecenoic acid + cholesterol + H+  (lysosome)
   Genes: LIPA or CEL

30. Steryl-ester acylhydrolase, EC 3.1.1.13
   cholesterol-ester-8,11,14,17-eico + H2O -> cholesterol + H+ + omega-3-arachidonic acid  (lysosome)
   Genes: LIPA or CEL

31. Steryl-ester acylhydrolase, EC 3.1.1.13
   cholesterol-ester-8,11-eico + H2O -> 8,11-eicosadienoic acid + cholesterol + H+  (lysosome)
   Genes: LIPA or CEL

32. Steryl-ester acylhydrolase, EC 3.1.1.13
   cholesterol-ester-9,12,15,18,21-tetra + H2O -> (9Z,12Z,15Z,18Z,21Z)-TPA + cholesterol + H+  (lysosome)
   Genes: LIPA or CEL

33. Steryl-ester acylhydrolase, EC 3.1.1.13
   cholesterol-ester-9,12,15,18-tetraco + H2O -> (9Z,12Z,15Z,18Z)-TTA + cholesterol + H+  (lysosome)
   Genes: LIPA or CEL

34. Steryl-ester acylhydrolase, EC 3.1.1.13
   cholesterol-ester-9-eicose + H2O -> 9-eicosenoic acid + cholesterol + H+  (lysosome)
   Genes: LIPA or CEL

35. Steryl-ester acylhydrolase, EC 3.1.1.13
   cholesterol-ester-9-heptade + H2O -> 9-heptadecylenic acid + cholesterol + H+  (lysosome)
   Genes: LIPA or CEL

36. Steryl-ester acylhydrolase, EC 3.1.1.13
   cholesterol-ester-9-octa + H2O -> cholesterol + elaidate + H+  (lysosome)
   Genes: LIPA or CEL

37. Steryl-ester acylhydrolase, EC 3.1.1.13
   cholesterol-ester-9-tetrade + H2O -> (9E)-tetradecenoic acid + cholesterol + H+  (lysosome)
   Genes: LIPA or CEL

38. Steryl-ester acylhydrolase, EC 3.1.1.13
   cholesterol-ester-arach + H2O -> arachidonate + cholesterol + H+  (lysosome)
   Genes: LIPA or CEL
   Evidence: PMID 11230747, 8112342

39. Steryl-ester acylhydrolase, EC 3.1.1.13
   cholesterol-ester-cis-vac + H2O -> cholesterol + cis-vaccenic acid + H+  (lysosome)
   Genes: LIPA or CEL

40. Steryl-ester acylhydrolase, EC 3.1.1.13
   cholesterol-ester-dihomo-gamma + H2O -> cholesterol + dihomo-gamma-linolenate + H+  (lysosome)
   Genes: LIPA or CEL

41. Steryl-ester acylhydrolase, EC 3.1.1.13
   cholesterol-ester-docosa + H2O -> behenic acid + cholesterol + H+  (lysosome)
   Genes: LIPA or CEL

42. Steryl-ester acylhydrolase, EC 3.1.1.13
   cholesterol-ester-eico + H2O -> cholesterol + eicosanoate + H+  (lysosome)
   Genes: LIPA or CEL

43. Steryl-ester acylhydrolase, EC 3.1.1.13
   cholesterol-ester-gamma-lin + H2O -> cholesterol + gamma-linolenate + H+  (lysosome)
   Genes: LIPA or CEL

44. Steryl-ester acylhydrolase, EC 3.1.1.13
   cholesterol-ester-heneico + H2O -> cholesterol + H+ + heneicosanoic acid  (lysosome)
   Genes: LIPA or CEL

45. Steryl-ester acylhydrolase, EC 3.1.1.13
   cholesterol-ester-hepta + H2O -> cholesterol + H+ + margaric acid  (lysosome)
   Genes: LIPA or CEL

46. Steryl-ester acylhydrolase, EC 3.1.1.13
   cholesterol-ester-hexacosa + H2O -> cerotic acid + cholesterol + H+  (lysosome)
   Genes: LIPA or CEL

47. Steryl-ester acylhydrolase, EC 3.1.1.13
   cholesterol-ester-hexecose + H2O -> cholesterol + H+ + ximenic acid  (lysosome)
   Genes: LIPA or CEL

48. Steryl-ester acylhydrolase, EC 3.1.1.13
   cholesterol-ester-laur + H2O -> cholesterol + H+ + lauric acid  (lysosome)
   Genes: LIPA or CEL

49. Steryl-ester acylhydrolase, EC 3.1.1.13
   cholesterol-ester-lin + H2O -> cholesterol + H+ + linoleate  (lysosome)
   Genes: LIPA or CEL
   Evidence: PMID 11230747, 8112342

50. Steryl-ester acylhydrolase, EC 3.1.1.13
   cholesterol-ester-linolen + H2O -> cholesterol + H+ + linolenate  (lysosome)
   Genes: LIPA or CEL

51. Steryl-ester acylhydrolase, EC 3.1.1.13
   cholesterol-ester-myrist + H2O -> cholesterol + H+ + myristic acid  (lysosome)
   Genes: LIPA or CEL

52. MAR03622
   cholesterol-ester plasma pool <-> 0.0001 cholesterol-ester-10,13,16,19-docosa + 0.0001 cholesterol-ester-10,13,16-docosa + 0.0001 cholesterol-ester-10-hepta + 0.0001 cholesterol-ester-11,14,17-eico + 0.0001 cholesterol-ester-11,14-eicosa + 0.0001 cholesterol-ester-11-docose + 0.0001 cholesterol-ester-11-eico + 0.0001 cholesterol-ester-12,15,18,21-tetracosa + 0.0001 cholesterol-ester-13,16,19-doco + 0.0001 cholesterol-ester-13,16-docosa + 0.0001 cholesterol-ester-13-docose + 0.0001 cholesterol-ester-13-eicose + 0.0001 cholesterol-ester-13-octade + 0.0001 cholesterol-ester-15-tetra + 0.0041 cholesterol-ester-4,7,10,13,16,19-doco + 0.0001 cholesterol-ester-4,7,10,13,16-docosa + 0.0071 cholesterol-ester-5,8,11,14,17-eico + 0.0001 cholesterol-ester-5,8,11-eico + 0.0001 cholesterol-ester-5-tetra + 0.0001 cholesterol-ester-6,9,12,15,18,21-tetra + 0.0001 cholesterol-ester-6,9,12,15,18-tetraco + 0.0001 cholesterol-ester-6,9,12,15-octa + 0.0001 cholesterol-ester-6,9-octa + 0.0001 cholesterol-ester-7,10,13,16,19-docosa + 0.0001 cholesterol-ester-7,10,13,16-docosa + 0.0406 cholesterol-ester-7-hexa + 0.0001 cholesterol-ester-7-octade + 0.0001 cholesterol-ester-7-tetrade + 0.0001 cholesterol-ester-8,11,14,17-eico + 0.0001 cholesterol-ester-8,11-eico + 0.0001 cholesterol-ester-9,12,15,18,21-tetra + 0.0001 cholesterol-ester-9,12,15,18-tetraco + 0.0001 cholesterol-ester-9-eicose + 0.0001 cholesterol-ester-9-heptade + 0.0001 cholesterol-ester-9-octa + 0.0001 cholesterol-ester-9-tetrade + 0.0518 cholesterol-ester-arach + 0.0001 cholesterol-ester-cis-vac + 0.005 cholesterol-ester-dihomo-gamma + 0.0001 cholesterol-ester-docosa + 0.0001 cholesterol-ester-eico + 0.0001 cholesterol-ester-gamma-lin + 0.0001 cholesterol-ester-heneico + 0.0001 cholesterol-ester-hepta + 0.0001 cholesterol-ester-hexacosa + 0.0001 cholesterol-ester-hexecose + 0.0001 cholesterol-ester-laur + 0.5254 cholesterol-ester-lin + 0.0061 cholesterol-ester-linolen + 0.0081 cholesterol-ester-myrist + 0.0001 cholesterol-ester-nanode + 0.1958 cholesterol-ester-ol + 0.138 cholesterol-ester-palm + 0.0001 cholesterol-ester-palmn + 0.0001 cholesterol-ester-penta + 0.0132 cholesterol-ester-stea + 0.0001 cholesterol-ester-tetraco + 0.0001 cholesterol-ester-trico + 0.0001 cholesterol-ester-tridec  (endoplasmic reticulum)

53. Steryl-ester acylhydrolase, EC 3.1.1.13
   cholesterol-ester-10,13,16,19-docosa + H2O -> 10,13,16,19-docosatetraenoic acid + cholesterol + H+  (endoplasmic reticulum)
   Genes: LIPA or CEL

54. Acyl-CoA:cholesterol O-acyltransferase, EC 2.3.1.26
   cholesterol + lauroyl-CoA -> cholesterol-ester-laur + CoA  (endoplasmic reticulum)
   Genes: SOAT1 or SOAT2

55. Steryl-ester acylhydrolase, EC 3.1.1.13
   cholesterol-ester-laur + H2O -> cholesterol + H+ + lauric acid  (endoplasmic reticulum)
   Genes: LIPA or CEL

56. Acyl-CoA:cholesterol O-acyltransferase, EC 2.3.1.26
   cholesterol + tridecanoyl-CoA -> cholesterol-ester-tridec + CoA  (endoplasmic reticulum)
   Genes: SOAT1 or SOAT2

57. Steryl-ester acylhydrolase, EC 3.1.1.13
   cholesterol-ester-tridec + H2O -> cholesterol + H+ + tridecylic acid  (endoplasmic reticulum)
   Genes: LIPA or CEL

58. Acyl-CoA:cholesterol O-acyltransferase, EC 2.3.1.26
   cholesterol + myristoyl-CoA -> cholesterol-ester-myrist + CoA  (endoplasmic reticulum)
   Genes: SOAT1 or SOAT2

59. Steryl-ester acylhydrolase, EC 3.1.1.13
   cholesterol-ester-myrist + H2O -> cholesterol + H+ + myristic acid  (endoplasmic reticulum)
   Genes: LIPA or CEL

60. Acyl-CoA:cholesterol O-acyltransferase, EC 2.3.1.26
   (9E)-tetradecenoyl-CoA + cholesterol -> cholesterol-ester-9-tetrade + CoA  (endoplasmic reticulum)
   Genes: SOAT1 or SOAT2

61. Steryl-ester acylhydrolase, EC 3.1.1.13
   cholesterol-ester-9-tetrade + H2O -> (9E)-tetradecenoic acid + cholesterol + H+  (endoplasmic reticulum)
   Genes: LIPA or CEL

62. Acyl-CoA:cholesterol O-acyltransferase, EC 2.3.1.26
   (7Z)-tetradecenoyl-CoA + cholesterol -> cholesterol-ester-7-tetrade + CoA  (endoplasmic reticulum)
   Genes: SOAT1 or SOAT2

63. Steryl-ester acylhydrolase, EC 3.1.1.13
   cholesterol-ester-7-tetrade + H2O -> (7Z)-tetradecenoic acid + cholesterol + H+  (endoplasmic reticulum)
   Genes: LIPA or CEL

64. Acyl-CoA:cholesterol O-acyltransferase, EC 2.3.1.26
   5-tetradecenoyl-CoA + cholesterol -> cholesterol-ester-5-tetra + CoA  (endoplasmic reticulum)
   Genes: SOAT1 or SOAT2

65. Steryl-ester acylhydrolase, EC 3.1.1.13
   cholesterol-ester-5-tetra + H2O -> cholesterol + H+ + physeteric acid  (endoplasmic reticulum)
   Genes: LIPA or CEL

66. Acyl-CoA:cholesterol O-acyltransferase, EC 2.3.1.26
   cholesterol + pentadecanoyl-CoA -> cholesterol-ester-penta + CoA  (endoplasmic reticulum)
   Genes: SOAT1 or SOAT2

67. Steryl-ester acylhydrolase, EC 3.1.1.13
   cholesterol-ester-penta + H2O -> cholesterol + H+ + pentadecylic acid  (endoplasmic reticulum)
   Genes: LIPA or CEL

68. Acyl-CoA:cholesterol O-acyltransferase, EC 2.3.1.26
   cholesterol + palmitoyl-CoA -> cholesterol-ester-palm + CoA  (endoplasmic reticulum)
   Genes: SOAT1 or SOAT2
   Evidence: PMID 2760547, 7822296, 9242919

69. Steryl-ester acylhydrolase, EC 3.1.1.13
   cholesterol-ester-palm + H2O -> cholesterol + H+ + palmitate  (endoplasmic reticulum)
   Genes: LIPA or CEL
   Evidence: PMID 11230747, 8112342

70. Acyl-CoA:cholesterol O-acyltransferase, EC 2.3.1.26
   7-hexadecenoyl-CoA + cholesterol -> cholesterol-ester-7-hexa + CoA  (endoplasmic reticulum)
   Genes: SOAT1 or SOAT2

71. Steryl-ester acylhydrolase, EC 3.1.1.13
   cholesterol-ester-7-hexa + H2O -> 7-palmitoleic acid + cholesterol + H+  (endoplasmic reticulum)
   Genes: LIPA or CEL

72. Acyl-CoA:cholesterol O-acyltransferase, EC 2.3.1.26
   cholesterol + palmitoleoyl-CoA -> cholesterol-ester-palmn + CoA  (endoplasmic reticulum)
   Genes: SOAT1 or SOAT2
   Evidence: PMID 2760547, 7822296, 9242919

73. Steryl-ester acylhydrolase, EC 3.1.1.13
   cholesterol-ester-palmn + H2O -> cholesterol + H+ + palmitolate  (endoplasmic reticulum)
   Genes: LIPA or CEL
   Evidence: PMID 11230747, 8112342

74. Acyl-CoA:cholesterol O-acyltransferase, EC 2.3.1.26
   cholesterol + heptadecanoyl-CoA -> cholesterol-ester-hepta + CoA  (endoplasmic reticulum)
   Genes: SOAT1 or SOAT2

75. Steryl-ester acylhydrolase, EC 3.1.1.13
   cholesterol-ester-hepta + H2O -> cholesterol + H+ + margaric acid  (endoplasmic reticulum)
   Genes: LIPA or CEL

76. Acyl-CoA:cholesterol O-acyltransferase, EC 2.3.1.26
   (10Z)-heptadecenoyl-CoA + cholesterol -> cholesterol-ester-10-hepta + CoA  (endoplasmic reticulum)
   Genes: SOAT1 or SOAT2

77. Steryl-ester acylhydrolase, EC 3.1.1.13
   cholesterol-ester-10-hepta + H2O -> (10Z)-heptadecenoic acid + cholesterol + H+  (endoplasmic reticulum)
   Genes: LIPA or CEL

78. Acyl-CoA:cholesterol O-acyltransferase, EC 2.3.1.26
   9-heptadecenoyl-CoA + cholesterol -> cholesterol-ester-9-heptade + CoA  (endoplasmic reticulum)
   Genes: SOAT1 or SOAT2

79. Steryl-ester acylhydrolase, EC 3.1.1.13
   cholesterol-ester-9-heptade + H2O -> 9-heptadecylenic acid + cholesterol + H+  (endoplasmic reticulum)
   Genes: LIPA or CEL

80. Acyl-CoA:cholesterol O-acyltransferase, EC 2.3.1.26
   cholesterol + stearoyl-CoA -> cholesterol-ester-stea + CoA  (endoplasmic reticulum)
   Genes: SOAT1 or SOAT2
   Evidence: PMID 2760547, 7822296, 9242919

81. Steryl-ester acylhydrolase, EC 3.1.1.13
   cholesterol-ester-stea + H2O -> cholesterol + H+ + stearate  (endoplasmic reticulum)
   Genes: LIPA or CEL
   Evidence: PMID 11230747, 8112342

82. Acyl-CoA:cholesterol O-acyltransferase, EC 2.3.1.26
   (13Z)-octadecenoyl-CoA + cholesterol -> cholesterol-ester-13-octade + CoA  (endoplasmic reticulum)
   Genes: SOAT1 or SOAT2

83. Steryl-ester acylhydrolase, EC 3.1.1.13
   cholesterol-ester-13-octade + H2O -> (13Z)-octadecenoic acid + cholesterol + H+  (endoplasmic reticulum)
   Genes: LIPA or CEL

84. Acyl-CoA:cholesterol O-acyltransferase, EC 2.3.1.26
   cholesterol + cis-vaccenoyl-CoA -> cholesterol-ester-cis-vac + CoA  (endoplasmic reticulum)
   Genes: SOAT1 or SOAT2

85. Steryl-ester acylhydrolase, EC 3.1.1.13
   cholesterol-ester-cis-vac + H2O -> cholesterol + cis-vaccenic acid + H+  (endoplasmic reticulum)
   Genes: LIPA or CEL

86. Acyl-CoA:cholesterol O-acyltransferase, EC 2.3.1.26
   cholesterol + oleoyl-CoA -> cholesterol-ester-ol + CoA  (endoplasmic reticulum)
   Genes: SOAT1 or SOAT2
   Evidence: PMID 2760547, 7822296, 9242919

87. Steryl-ester acylhydrolase, EC 3.1.1.13
   cholesterol-ester-ol + H2O -> cholesterol + H+ + oleate  (endoplasmic reticulum)
   Genes: LIPA or CEL
   Evidence: PMID 11230747, 8112342

88. Acyl-CoA:cholesterol O-acyltransferase, EC 2.3.1.26
   (9E)-octadecenoyl-CoA + cholesterol -> cholesterol-ester-9-octa + CoA  (endoplasmic reticulum)
   Genes: SOAT1 or SOAT2

89. Steryl-ester acylhydrolase, EC 3.1.1.13
   cholesterol-ester-9-octa + H2O -> cholesterol + elaidate + H+  (endoplasmic reticulum)
   Genes: LIPA or CEL

90. Acyl-CoA:cholesterol O-acyltransferase, EC 2.3.1.26
   (7Z)-octadecenoyl-CoA + cholesterol -> cholesterol-ester-7-octade + CoA  (endoplasmic reticulum)
   Genes: SOAT1 or SOAT2

91. Steryl-ester acylhydrolase, EC 3.1.1.13
   cholesterol-ester-7-octade + H2O -> (7Z)-octadecenoic acid + cholesterol + H+  (endoplasmic reticulum)
   Genes: LIPA or CEL

92. Acyl-CoA:cholesterol O-acyltransferase, EC 2.3.1.26
   (6Z,9Z)-octadecadienoyl-CoA + cholesterol -> cholesterol-ester-6,9-octa + CoA  (endoplasmic reticulum)
   Genes: SOAT1 or SOAT2

93. Steryl-ester acylhydrolase, EC 3.1.1.13
   cholesterol-ester-6,9-octa + H2O -> (6Z,9Z)-octadecadienoic acid + cholesterol + H+  (endoplasmic reticulum)
   Genes: LIPA or CEL

94. Acyl-CoA:cholesterol O-acyltransferase, EC 2.3.1.26
   cholesterol + nonadecanoyl-CoA -> cholesterol-ester-nanode + CoA  (endoplasmic reticulum)
   Genes: SOAT1 or SOAT2

95. Steryl-ester acylhydrolase, EC 3.1.1.13
   cholesterol-ester-nanode + H2O -> cholesterol + H+ + nonadecylic acid  (endoplasmic reticulum)
   Genes: LIPA or CEL

96. Acyl-CoA:cholesterol O-acyltransferase, EC 2.3.1.26
   cholesterol + eicosanoyl-CoA -> cholesterol-ester-eico + CoA  (endoplasmic reticulum)
   Genes: SOAT1 or SOAT2

97. Steryl-ester acylhydrolase, EC 3.1.1.13
   cholesterol-ester-eico + H2O -> cholesterol + eicosanoate + H+  (endoplasmic reticulum)
   Genes: LIPA or CEL

98. Acyl-CoA:cholesterol O-acyltransferase, EC 2.3.1.26
   (13Z)-eicosenoyl-CoA + cholesterol -> cholesterol-ester-13-eicose + CoA  (endoplasmic reticulum)
   Genes: SOAT1 or SOAT2

99. Steryl-ester acylhydrolase, EC 3.1.1.13
   cholesterol-ester-13-eicose + H2O -> (13Z)-eicosenoic acid + cholesterol + H+  (endoplasmic reticulum)
   Genes: LIPA or CEL

100. Acyl-CoA:cholesterol O-acyltransferase, EC 2.3.1.26
   (11Z)-eicosenoyl-CoA + cholesterol -> cholesterol-ester-11-eico + CoA  (endoplasmic reticulum)
   Genes: SOAT1 or SOAT2

101. Steryl-ester acylhydrolase, EC 3.1.1.13
   cholesterol-ester-11-eico + H2O -> cholesterol + cis-gondoic acid + H+  (endoplasmic reticulum)
   Genes: LIPA or CEL

102. Acyl-CoA:cholesterol O-acyltransferase, EC 2.3.1.26
   9-eicosenoyl-CoA + cholesterol -> cholesterol-ester-9-eicose + CoA  (endoplasmic reticulum)
   Genes: SOAT1 or SOAT2

103. Steryl-ester acylhydrolase, EC 3.1.1.13
   cholesterol-ester-9-eicose + H2O -> 9-eicosenoic acid + cholesterol + H+  (endoplasmic reticulum)
   Genes: LIPA or CEL

104. Acyl-CoA:cholesterol O-acyltransferase, EC 2.3.1.26
   (8Z,11Z)-eicosadienoyl-CoA + cholesterol -> cholesterol-ester-8,11-eico + CoA  (endoplasmic reticulum)
   Genes: SOAT1 or SOAT2

105. Steryl-ester acylhydrolase, EC 3.1.1.13
   cholesterol-ester-8,11-eico + H2O -> 8,11-eicosadienoic acid + cholesterol + H+  (endoplasmic reticulum)
   Genes: LIPA or CEL

106. Acyl-CoA:cholesterol O-acyltransferase, EC 2.3.1.26
   (5Z,8Z,11Z)-eicosatrienoyl-CoA + cholesterol -> cholesterol-ester-5,8,11-eico + CoA  (endoplasmic reticulum)
   Genes: SOAT1 or SOAT2

107. Steryl-ester acylhydrolase, EC 3.1.1.13
   cholesterol-ester-5,8,11-eico + H2O -> cholesterol + H+ + mead acid  (endoplasmic reticulum)
   Genes: LIPA or CEL

108. Acyl-CoA:cholesterol O-acyltransferase, EC 2.3.1.26
   cholesterol + heneicosanoyl-CoA -> cholesterol-ester-heneico + CoA  (endoplasmic reticulum)
   Genes: SOAT1 or SOAT2

109. Steryl-ester acylhydrolase, EC 3.1.1.13
   cholesterol-ester-heneico + H2O -> cholesterol + H+ + heneicosanoic acid  (endoplasmic reticulum)
   Genes: LIPA or CEL

110. Acyl-CoA:cholesterol O-acyltransferase, EC 2.3.1.26
   cholesterol + docosanoyl-CoA -> cholesterol-ester-docosa + CoA  (endoplasmic reticulum)
   Genes: SOAT1 or SOAT2

111. Steryl-ester acylhydrolase, EC 3.1.1.13
   cholesterol-ester-docosa + H2O -> behenic acid + cholesterol + H+  (endoplasmic reticulum)
   Genes: LIPA or CEL

112. Acyl-CoA:cholesterol O-acyltransferase, EC 2.3.1.26
   (13Z)-docosenoyl-CoA + cholesterol -> cholesterol-ester-13-docose + CoA  (endoplasmic reticulum)
   Genes: SOAT1 or SOAT2

113. Steryl-ester acylhydrolase, EC 3.1.1.13
   cholesterol-ester-13-docose + H2O -> cholesterol + cis-erucic acid + H+  (endoplasmic reticulum)
   Genes: LIPA or CEL

114. Acyl-CoA:cholesterol O-acyltransferase, EC 2.3.1.26
   (11Z)-docosenoyl-CoA + cholesterol -> cholesterol-ester-11-docose + CoA  (endoplasmic reticulum)
   Genes: SOAT1 or SOAT2

115. Steryl-ester acylhydrolase, EC 3.1.1.13
   cholesterol-ester-11-docose + H2O -> cholesterol + cis-cetoleic acid + H+  (endoplasmic reticulum)
   Genes: LIPA or CEL

116. Acyl-CoA:cholesterol O-acyltransferase, EC 2.3.1.26
   cholesterol + tricosanoyl-CoA -> cholesterol-ester-trico + CoA  (endoplasmic reticulum)
   Genes: SOAT1 or SOAT2

117. Steryl-ester acylhydrolase, EC 3.1.1.13
   cholesterol-ester-trico + H2O -> cholesterol + H+ + tricosanoic acid  (endoplasmic reticulum)
   Genes: LIPA or CEL

118. Acyl-CoA:cholesterol O-acyltransferase, EC 2.3.1.26
   cholesterol + tetracosanoyl-CoA -> cholesterol-ester-tetraco + CoA  (endoplasmic reticulum)
   Genes: SOAT1 or SOAT2

119. Steryl-ester acylhydrolase, EC 3.1.1.13
   cholesterol-ester-tetraco + H2O -> cholesterol + H+ + lignocerate  (endoplasmic reticulum)
   Genes: LIPA or CEL

120. Acyl-CoA:cholesterol O-acyltransferase, EC 2.3.1.26
   (15Z)-tetracosenoyl-CoA + cholesterol -> cholesterol-ester-15-tetra + CoA  (endoplasmic reticulum)
   Genes: SOAT1 or SOAT2

121. Steryl-ester acylhydrolase, EC 3.1.1.13
   cholesterol-ester-15-tetra + H2O -> cholesterol + H+ + nervonic acid  (endoplasmic reticulum)
   Genes: LIPA or CEL

122. Acyl-CoA:cholesterol O-acyltransferase, EC 2.3.1.26
   cholesterol + hexacosanoyl-CoA -> cholesterol-ester-hexacosa + CoA  (endoplasmic reticulum)
   Genes: SOAT1 or SOAT2

123. Steryl-ester acylhydrolase, EC 3.1.1.13
   cholesterol-ester-hexacosa + H2O -> cerotic acid + cholesterol + H+  (endoplasmic reticulum)
   Genes: LIPA or CEL

124. Acyl-CoA:cholesterol O-acyltransferase, EC 2.3.1.26
   cholesterol + hexacosenoyl-CoA -> cholesterol-ester-hexecose + CoA  (endoplasmic reticulum)
   Genes: SOAT1 or SOAT2

125. Steryl-ester acylhydrolase, EC 3.1.1.13
   cholesterol-ester-hexecose + H2O -> cholesterol + H+ + ximenic acid  (endoplasmic reticulum)
   Genes: LIPA or CEL

126. Acyl-CoA:cholesterol O-acyltransferase, EC 2.3.1.26
   cholesterol + linolenoyl-CoA -> cholesterol-ester-linolen + CoA  (endoplasmic reticulum)
   Genes: SOAT1 or SOAT2
   Evidence: PMID 2760547, 7822296, 9242919

127. Steryl-ester acylhydrolase, EC 3.1.1.13
   cholesterol-ester-linolen + H2O -> cholesterol + H+ + linolenate  (endoplasmic reticulum)
   Genes: LIPA or CEL
   Evidence: PMID 11230747, 8112342

128. Acyl-CoA:cholesterol O-acyltransferase, EC 2.3.1.26
   (6Z,9Z,12Z,15Z)-octadecatetraenoyl-CoA + cholesterol -> cholesterol-ester-6,9,12,15-octa + CoA  (endoplasmic reticulum)
   Genes: SOAT1 or SOAT2

129. Steryl-ester acylhydrolase, EC 3.1.1.13
   cholesterol-ester-6,9,12,15-octa + H2O -> cholesterol + H+ + stearidonic acid  (endoplasmic reticulum)
   Genes: LIPA or CEL

130. Acyl-CoA:cholesterol O-acyltransferase, EC 2.3.1.26
   (8Z,11Z,14Z,17Z)-eicosatetraenoyl-CoA + cholesterol -> cholesterol-ester-8,11,14,17-eico + CoA  (endoplasmic reticulum)
   Genes: SOAT1 or SOAT2

131. Steryl-ester acylhydrolase, EC 3.1.1.13
   cholesterol-ester-8,11,14,17-eico + H2O -> cholesterol + H+ + omega-3-arachidonic acid  (endoplasmic reticulum)
   Genes: LIPA or CEL

132. Acyl-CoA:cholesterol O-acyltransferase, EC 2.3.1.26
   (5Z,8Z,11Z,14Z,17Z)-eicosapentaenoyl-CoA + cholesterol -> cholesterol-ester-5,8,11,14,17-eico + CoA  (endoplasmic reticulum)
   Genes: SOAT1 or SOAT2

133. Steryl-ester acylhydrolase, EC 3.1.1.13
   cholesterol-ester-5,8,11,14,17-eico + H2O -> cholesterol + EPA + H+  (endoplasmic reticulum)
   Genes: LIPA or CEL

134. Acyl-CoA:cholesterol O-acyltransferase, EC 2.3.1.26
   (7Z,10Z,13Z,16Z,19Z)-docosapentaenoyl-CoA + cholesterol -> cholesterol-ester-7,10,13,16,19-docosa + CoA  (endoplasmic reticulum)
   Genes: SOAT1 or SOAT2

135. Steryl-ester acylhydrolase, EC 3.1.1.13
   cholesterol-ester-7,10,13,16,19-docosa + H2O -> cholesterol + DPA + H+  (endoplasmic reticulum)
   Genes: LIPA or CEL

136. Acyl-CoA:cholesterol O-acyltransferase, EC 2.3.1.26
   (9Z,12Z,15Z,18Z,21Z)-tetracosapentaenoyl-CoA + cholesterol -> cholesterol-ester-9,12,15,18,21-tetra + CoA  (endoplasmic reticulum)
   Genes: SOAT1 or SOAT2

137. Steryl-ester acylhydrolase, EC 3.1.1.13
   cholesterol-ester-9,12,15,18,21-tetra + H2O -> (9Z,12Z,15Z,18Z,21Z)-TPA + cholesterol + H+  (endoplasmic reticulum)
   Genes: LIPA or CEL

138. Acyl-CoA:cholesterol O-acyltransferase, EC 2.3.1.26
   (6Z,9Z,12Z,15Z,18Z,21Z)-tetracosahexaenoyl-CoA + cholesterol -> cholesterol-ester-6,9,12,15,18,21-tetra + CoA  (endoplasmic reticulum)
   Genes: SOAT1 or SOAT2

139. Steryl-ester acylhydrolase, EC 3.1.1.13
   cholesterol-ester-6,9,12,15,18,21-tetra + H2O -> (6Z,9Z,12Z,15Z,18Z,21Z)-THA + cholesterol + H+  (endoplasmic reticulum)
   Genes: LIPA or CEL

140. Acyl-CoA:cholesterol O-acyltransferase, EC 2.3.1.26
   (4Z,7Z,10Z,13Z,16Z,19Z)-docosahexaenoyl-CoA + cholesterol -> cholesterol-ester-4,7,10,13,16,19-doco + CoA  (endoplasmic reticulum)
   Genes: SOAT1 or SOAT2

141. Steryl-ester acylhydrolase, EC 3.1.1.13
   cholesterol-ester-4,7,10,13,16,19-doco + H2O -> cholesterol + DHA + H+  (endoplasmic reticulum)
   Genes: LIPA or CEL

142. Acyl-CoA:cholesterol O-acyltransferase, EC 2.3.1.26
   (11Z,14Z,17Z)-eicosatrienoyl-CoA + cholesterol -> cholesterol-ester-11,14,17-eico + CoA  (endoplasmic reticulum)
   Genes: SOAT1 or SOAT2

143. Steryl-ester acylhydrolase, EC 3.1.1.13
   cholesterol-ester-11,14,17-eico + H2O -> (11Z,14Z,17Z)-eicosatrienoic acid + cholesterol + H+  (endoplasmic reticulum)
   Genes: LIPA or CEL

144. Acyl-CoA:cholesterol O-acyltransferase, EC 2.3.1.26
   13,16,19-docosatrienoyl-CoA + cholesterol -> cholesterol-ester-13,16,19-doco + CoA  (endoplasmic reticulum)
   Genes: SOAT1 or SOAT2

145. Steryl-ester acylhydrolase, EC 3.1.1.13
   cholesterol-ester-13,16,19-doco + H2O -> 13,16,19-docosatrienoic acid + cholesterol + H+  (endoplasmic reticulum)
   Genes: LIPA or CEL

146. Acyl-CoA:cholesterol O-acyltransferase, EC 2.3.1.26
   10,13,16,19-docosatetraenoyl-CoA + cholesterol -> cholesterol-ester-10,13,16,19-docosa + CoA  (endoplasmic reticulum)
   Genes: SOAT1 or SOAT2

147. Acyl-CoA:cholesterol O-acyltransferase, EC 2.3.1.26
   12,15,18,21-tetracosatetraenoyl-CoA + cholesterol -> cholesterol-ester-12,15,18,21-tetracosa + CoA  (endoplasmic reticulum)
   Genes: SOAT1 or SOAT2

148. Steryl-ester acylhydrolase, EC 3.1.1.13
   cholesterol-ester-12,15,18,21-tetracosa + H2O -> 12,15,18,21-tetracosatetraenoic acid + cholesterol + H+  (endoplasmic reticulum)
   Genes: LIPA or CEL

149. Acyl-CoA:cholesterol O-acyltransferase, EC 2.3.1.26
   cholesterol + linoleoyl-CoA -> cholesterol-ester-lin + CoA  (endoplasmic reticulum)
   Genes: SOAT1 or SOAT2
   Evidence: PMID 2760547, 7822296, 9242919

150. Steryl-ester acylhydrolase, EC 3.1.1.13
   cholesterol-ester-lin + H2O -> cholesterol + H+ + linoleate  (endoplasmic reticulum)
   Genes: LIPA or CEL
   Evidence: PMID 11230747, 8112342

151. Acyl-CoA:cholesterol O-acyltransferase, EC 2.3.1.26
   cholesterol + gamma-linolenoyl-CoA -> cholesterol-ester-gamma-lin + CoA  (endoplasmic reticulum)
   Genes: SOAT1 or SOAT2
   Evidence: PMID 2760547, 7822296, 9242919

152. Steryl-ester acylhydrolase, EC 3.1.1.13
   cholesterol-ester-gamma-lin + H2O -> cholesterol + gamma-linolenate + H+  (endoplasmic reticulum)
   Genes: LIPA or CEL
   Evidence: PMID 11230747, 8112342

153. Acyl-CoA:cholesterol O-acyltransferase, EC 2.3.1.26
   cholesterol + dihomo-gamma-linolenoyl-CoA -> cholesterol-ester-dihomo-gamma + CoA  (endoplasmic reticulum)
   Genes: SOAT1 or SOAT2

154. Steryl-ester acylhydrolase, EC 3.1.1.13
   cholesterol-ester-dihomo-gamma + H2O -> cholesterol + dihomo-gamma-linolenate + H+  (endoplasmic reticulum)
   Genes: LIPA or CEL

155. Acyl-CoA:cholesterol O-acyltransferase, EC 2.3.1.26
   arachidonyl-CoA + cholesterol -> cholesterol-ester-arach + CoA  (endoplasmic reticulum)
   Genes: SOAT1 or SOAT2
   Evidence: PMID 2760547, 7822296, 9242919

156. Steryl-ester acylhydrolase, EC 3.1.1.13
   cholesterol-ester-arach + H2O -> arachidonate + cholesterol + H+  (endoplasmic reticulum)
   Genes: LIPA or CEL
   Evidence: PMID 11230747, 8112342

157. Acyl-CoA:cholesterol O-acyltransferase, EC 2.3.1.26
   (7Z,10Z,13Z,16Z)-docosatetraenoyl-CoA + cholesterol -> cholesterol-ester-7,10,13,16-docosa + CoA  (endoplasmic reticulum)
   Genes: SOAT1 or SOAT2

158. Steryl-ester acylhydrolase, EC 3.1.1.13
   cholesterol-ester-7,10,13,16-docosa + H2O -> adrenic acid + cholesterol + H+  (endoplasmic reticulum)
   Genes: LIPA or CEL

159. Acyl-CoA:cholesterol O-acyltransferase, EC 2.3.1.26
   (9Z,12Z,15Z,18Z)-tetracosatetraenoyl-CoA + cholesterol -> cholesterol-ester-9,12,15,18-tetraco + CoA  (endoplasmic reticulum)
   Genes: SOAT1 or SOAT2

160. Steryl-ester acylhydrolase, EC 3.1.1.13
   cholesterol-ester-9,12,15,18-tetraco + H2O -> (9Z,12Z,15Z,18Z)-TTA + cholesterol + H+  (endoplasmic reticulum)
   Genes: LIPA or CEL

161. Acyl-CoA:cholesterol O-acyltransferase, EC 2.3.1.26
   (6Z,9Z,12Z,15Z,18Z)-tetracosapentaenoyl-CoA + cholesterol -> cholesterol-ester-6,9,12,15,18-tetraco + CoA  (endoplasmic reticulum)
   Genes: SOAT1 or SOAT2

162. Steryl-ester acylhydrolase, EC 3.1.1.13
   cholesterol-ester-6,9,12,15,18-tetraco + H2O -> (6Z,9Z,12Z,15Z,18Z)-TPA + cholesterol + H+  (endoplasmic reticulum)
   Genes: LIPA or CEL

163. Acyl-CoA:cholesterol O-acyltransferase, EC 2.3.1.26
   (4Z,7Z,10Z,13Z,16Z)-docosapentaenoyl-CoA + cholesterol -> cholesterol-ester-4,7,10,13,16-docosa + CoA  (endoplasmic reticulum)
   Genes: SOAT1 or SOAT2

164. Steryl-ester acylhydrolase, EC 3.1.1.13
   cholesterol-ester-4,7,10,13,16-docosa + H2O -> (4Z,7Z,10Z,13Z,16Z)-DPA + cholesterol + H+  (endoplasmic reticulum)
   Genes: LIPA or CEL

165. Acyl-CoA:cholesterol O-acyltransferase, EC 2.3.1.26
   (11Z,14Z)-eicosadienoyl-CoA + cholesterol -> cholesterol-ester-11,14-eicosa + CoA  (endoplasmic reticulum)
   Genes: SOAT1 or SOAT2

166. Steryl-ester acylhydrolase, EC 3.1.1.13
   cholesterol-ester-11,14-eicosa + H2O -> (11Z,14Z)-eicosadienoic acid + cholesterol + H+  (endoplasmic reticulum)
   Genes: LIPA or CEL

167. Acyl-CoA:cholesterol O-acyltransferase, EC 2.3.1.26
   (13Z,16Z)-docosadienoyl-CoA + cholesterol -> cholesterol-ester-13,16-docosa + CoA  (endoplasmic reticulum)
   Genes: SOAT1 or SOAT2

168. Steryl-ester acylhydrolase, EC 3.1.1.13
   cholesterol-ester-13,16-docosa + H2O -> (13Z,16Z)-docosadienoic acid + cholesterol + H+  (endoplasmic reticulum)
   Genes: LIPA or CEL

169. Acyl-CoA:cholesterol O-acyltransferase, EC 2.3.1.26
   10,13,16-docosatrienoyl-CoA + cholesterol -> cholesterol-ester-10,13,16-docosa + CoA  (endoplasmic reticulum)
   Genes: SOAT1 or SOAT2

170. Steryl-ester acylhydrolase, EC 3.1.1.13
   cholesterol-ester-10,13,16-docosa + H2O -> 10,13,16-docosatriynoic acid + cholesterol + H+  (endoplasmic reticulum)
   Genes: LIPA or CEL

171. Steryl-ester acylhydrolase, EC 3.1.1.13
   cholesterol-ester-tridec + H2O -> cholesterol + H+ + tridecylic acid  (lysosome)
   Genes: LIPA or CEL

172. Steryl-ester acylhydrolase, EC 3.1.1.13
   cholesterol-ester-penta + H2O -> cholesterol + H+ + pentadecylic acid  (lysosome)
   Genes: LIPA or CEL

173. Steryl-ester acylhydrolase, EC 3.1.1.13
   cholesterol-ester-palm + H2O -> cholesterol + H+ + palmitate  (lysosome)
   Genes: LIPA or CEL
   Evidence: PMID 11230747, 8112342

174. Steryl-ester acylhydrolase, EC 3.1.1.13
   cholesterol-ester-palmn + H2O -> cholesterol + H+ + palmitolate  (lysosome)
   Genes: LIPA or CEL

175. Steryl-ester acylhydrolase, EC 3.1.1.13
   cholesterol-ester-stea + H2O -> cholesterol + H+ + stearate  (lysosome)
   Genes: LIPA or CEL
   Evidence: PMID 11230747, 8112342

176. Steryl-ester acylhydrolase, EC 3.1.1.13
   cholesterol-ester-ol + H2O -> cholesterol + H+ + oleate  (lysosome)
   Genes: LIPA or CEL
   Evidence: PMID 11230747, 8112342

177. Steryl-ester acylhydrolase, EC 3.1.1.13
   cholesterol-ester-nanode + H2O -> cholesterol + H+ + nonadecylic acid  (lysosome)
   Genes: LIPA or CEL

178. Steryl-ester acylhydrolase, EC 3.1.1.13
   cholesterol-ester-trico + H2O -> cholesterol + H+ + tricosanoic acid  (lysosome)
   Genes: LIPA or CEL

179. Steryl-ester acylhydrolase, EC 3.1.1.13
   cholesterol-ester-tetraco + H2O -> cholesterol + H+ + lignocerate  (lysosome)
   Genes: LIPA or CEL

Subsystem: Formation and hydrolysis of cholesterol esters